Galactose metabolism in Kingella oralis ATCC 51147
Subsystem of AGORA 1.03 Kingella oralis ATCC 51147, a genome-scale metabolic model of Kingella oralis ATCC 51147. It holds 5 reactions and 5 genes.

- 2-Dehydro-3-deoxy-D-galactonate 6-phosphate <-> Glyceraldehyde 3-phosphate + pyruvate in the cytosol. 2-dehydro-3-deoxy-6-phosphogalactonate aldolase (EC 4.1.2.21, 4.1.2.55), encoded by g.2656.peg.2828.
- ATP + D-Galactose -> ADP + (2R,3R,4S,5R,6R)-3,4,5-trihydroxy-6-(hydroxymethyl)oxan-2-yl phosphate + proton in the cytosol. Galactokinase, encoded by g.2656.peg.2550.
- (2R,3R,4S,5R,6R)-3,4,5-trihydroxy-6-(hydroxymethyl)oxan-2-yl phosphate + proton + UTP <-> Diphosphate + UDP-D-galactose(2-) in the cytosol. Galactose-1-Phosphate Uridylyltransferase (EC 2.7.7.10, 2.7.7.64), encoded by g.2656.peg.2295.
- UDPglucose <-> UDP-D-galactose(2-) in the cytosol. UDPglucose 4-Epimerase (EC 5.1.3.2), encoded by g.2656.peg.1643.
- D-Glucose 1-phosphate + proton + UTP <-> Diphosphate + UDPglucose in the cytosol. UTP-Glucose-1-Phosphate Uridylyltransferase, encoded by g.2656.peg.2017.

Genes: g.2656.peg.2828, g.2656.peg.2550, g.2656.peg.2295, g.2656.peg.2017, g.2656.peg.1643